Pyrimidine catabolism in Escherichia sp 1 1 43
Subsystem of AGORA2 Escherichia sp 1 1 43, a genome-scale metabolic model of Escherichia sp 1 1 43, version 2.01. It holds 5 reactions and 4 genes.

1. DUTP Diphosphatase (DUTPDP), EC 3.6.1.-, 3.6.1.23, 3.6.1.9
   dUTP + H2O → dUMP + H+ + Diphosphate  (cytosol)
   Genes: 457400.3.peg.1705
   Rhea 10251; KEGG R02100; MetaNetX MNXR97822

2. 5-Nucleotidase (dUMP) (NTD1), EC 3.1.3.5, 3.1.3.89
   dUMP + H2O → Deoxyuridine + phosphate  (cytosol)
   Genes: 457400.3.peg.725
   Rhea 29358; KEGG R02102; MetaNetX MNXR102028

3. 5-Nucleotidase (CMP) (NTD4), EC 3.1.3.5, 3.1.3.91
   CMP + H2O → Cytidine + phosphate  (cytosol)
   Rhea 29370; KEGG R00511; MetaNetX MNXR102034

4. Pyrimidine-Nucleoside Phosphorylase (Uracil) (PYNP2r), EC 2.4.2.2, 2.4.2.3
   phosphate + Uridine ⇌ alpha-D-Ribose 1-phosphate + uracil  (cytosol)
   Genes: 457400.3.peg.1897
   Rhea 24391; KEGG R01876; MetaNetX MNXR103377

5. Thymidine Phosphorylase (TMDPP), EC 2.4.2.2, 2.4.2.4
   phosphate + Thymidine ⇌ 2-Deoxy-D-ribose 1-phosphate + Thymine  (cytosol)
   Genes: 457400.3.peg.58
   KEGG R01570; MetaNetX MNXR104887